One subsystem of Cecum.out.p_ctg.gfa.seq.fa.len.circular.fa.045 (ParkinsonLab/ChickenGIT_modeling), a genome-scale metabolic model of an organism or community that the file does not name: 61 reactions and 4 genes.

reaction | equation | compartment | EC | gene rule | PMID
Butanoate:CoA ligase (AMP-forming) | ATP + CoA + Butyrate → PPi + H+ + AMP + Butyryl-CoA | cytosol | 6.2.1.2, 6.2.1.3 | Cecum_out_p_ctg_gfa_seq_fa_len_circular__623840_622197 or Cecum_out_p_ctg_gfa_seq_fa_len_circular__780876_779227 | -
Palmitate:CoA ligase (AMP-forming) | ATP + CoA + Palmitate → PPi + H+ + AMP + Palmitoyl-CoA | cytosol | 6.2.1.2, 6.2.1.3 | Cecum_out_p_ctg_gfa_seq_fa_len_circular__623840_622197 or Cecum_out_p_ctg_gfa_seq_fa_len_circular__780876_779227 | -
FACOAL140(ISO) | ATP + CoA + fa1 → PPi + AMP + fa1coa | cytosol | 6.2.1.2, 6.2.1.3 | Cecum_out_p_ctg_gfa_seq_fa_len_circular__623840_622197 or Cecum_out_p_ctg_gfa_seq_fa_len_circular__780876_779227 | -
FACOAL150(anteiso) | ATP + CoA + fa4 → PPi + AMP + fa4coa | cytosol | 6.2.1.2, 6.2.1.3 | Cecum_out_p_ctg_gfa_seq_fa_len_circular__623840_622197 or Cecum_out_p_ctg_gfa_seq_fa_len_circular__780876_779227 | -
FACOAL150(ISO) | ATP + CoA + fa3 → PPi + AMP + fa3coa | cytosol | 6.2.1.2, 6.2.1.3 | Cecum_out_p_ctg_gfa_seq_fa_len_circular__623840_622197 or Cecum_out_p_ctg_gfa_seq_fa_len_circular__780876_779227 | -
FACOAL160(ISO) | ATP + CoA + fa6 → PPi + AMP + fa6coa | cytosol | 6.2.1.2, 6.2.1.3 | Cecum_out_p_ctg_gfa_seq_fa_len_circular__623840_622197 or Cecum_out_p_ctg_gfa_seq_fa_len_circular__780876_779227 | -
FACOAL170(anteiso) | ATP + CoA + fa12 → PPi + AMP + fa12coa | cytosol | 6.2.1.2, 6.2.1.3 | Cecum_out_p_ctg_gfa_seq_fa_len_circular__623840_622197 or Cecum_out_p_ctg_gfa_seq_fa_len_circular__780876_779227 | -
FACOAL170(ISO) | ATP + CoA + fa11 → PPi + AMP + fa11coa | cytosol | 6.2.1.2, 6.2.1.3 | Cecum_out_p_ctg_gfa_seq_fa_len_circular__623840_622197 or Cecum_out_p_ctg_gfa_seq_fa_len_circular__780876_779227 | -
(3R)-3-Hydroxybutanoyl-[acyl-carrier-protein] hydro-lyase | D-3-Hydroxyhexanoyl-[acp] ⇌ H2O + (2E)-Hexenoyl-[acp] | cytosol | 2.3.1.85, 2.3.1.86 | Cecum_out_p_ctg_gfa_seq_fa_len_circular__623714_622158 | -
Hexanoyl-[acyl-carrier protein]:oxoacyl- and enoyl-reducing and thioester-hydrolysing) | H+ + NADPH + (2E)-Hexenoyl-[acp] → NADP + Hexanoyl-ACP | cytosol | 2.3.1.86, 2.3.1.85 | Cecum_out_p_ctg_gfa_seq_fa_len_circular__623714_622158 | -
hexanoyl-[acyl-carrier protein]:malonyl-[acyl-carrier-protein] C-acyltransferase (decarboxylating) | H+ + Hexanoyl-ACP + Malonyl-acyl-carrierprotein- → CO2 + 3-oxooctanoyl-acp + ACP | cytosol | 2.3.1.85, 2.3.1.86 | Cecum_out_p_ctg_gfa_seq_fa_len_circular__623714_622158 | -
(3R)-3-Hydroxyoctanoyl-[acyl-carrier-protein]:NADP+ oxidoreductase | NADP + (R)-3-Hydroxyoctanoyl-[acyl-carrier protein] ⇌ H+ + NADPH + 3-oxooctanoyl-acp | cytosol | 2.3.1.85, 2.3.1.86 | Cecum_out_p_ctg_gfa_seq_fa_len_circular__623714_622158 | -
(3R)-3-Hydroxypalmitoyl-[acyl-carrier-protein] hydro-lyase | R-3-hydroxypalmitoyl-acyl-carrierprotein- ⇌ H2O + (2E)-Hexadecenoyl-[acp] | cytosol | 2.3.1.85, 2.3.1.86 | Cecum_out_p_ctg_gfa_seq_fa_len_circular__623714_622158 | -
(3R)-3-Hydroxybutanoyl-[acyl-carrier-protein] hydro-lyase | (R)-3-Hydroxyoctanoyl-[acyl-carrier protein] → H2O + (2E)-Octenoyl-[acp] | cytosol | 2.3.1.85, 2.3.1.86 | Cecum_out_p_ctg_gfa_seq_fa_len_circular__623714_622158 | -
Octanoyl-[acyl-carrier protein]:malonyl-CoA C-acyltransferase(decarboxylating, oxoacyl- and enoyl-reducing and thioester-hydrolysing) | H+ + NADPH + (2E)-Octenoyl-[acp] → NADP + Octanoyl-ACP | cytosol | 2.3.1.86, 2.3.1.85 | Cecum_out_p_ctg_gfa_seq_fa_len_circular__623714_622158 | -
Octanoyl-[acyl-carrier protein]:malonyl-[acyl-carrier-protein] C-acyltransferase (decarboxylating) | H+ + Octanoyl-ACP + Malonyl-acyl-carrierprotein- → CO2 + 3-oxodecanoyl-acp + ACP | cytosol | 2.3.1.85, 2.3.1.86 | Cecum_out_p_ctg_gfa_seq_fa_len_circular__623714_622158 | -
(3R)-3-Hydroxydecanoyl-[acyl-carrier-protein]:NADP+ oxidoreductase | H+ + NADPH + 3-oxodecanoyl-acp → NADP + (R)-3-Hydroxydecanoyl-[acyl-carrier protein] | cytosol | 2.3.1.85, 2.3.1.86 | Cecum_out_p_ctg_gfa_seq_fa_len_circular__623714_622158 | -
(3R)-3-Hydroxybutanoyl-[acyl-carrier-protein] hydro-lyase | (R)-3-Hydroxydecanoyl-[acyl-carrier protein] ⇌ H2O + (2E)-Decenoyl-[acp] | cytosol | 2.3.1.85, 2.3.1.86 | Cecum_out_p_ctg_gfa_seq_fa_len_circular__623714_622158 | -
fatty-acyl-ACP hydrolase | H2O + Octanoyl-ACP → H+ + ACP + octanoate | cytosol | 3.1.2.14 | - | -
octanoyl-CoA ligase | ATP + CoA + octanoate → PPi + H+ + AMP + Octanoyl-CoA | cytosol | 6.2.1.2, 6.2.1.3 | Cecum_out_p_ctg_gfa_seq_fa_len_circular__623840_622197 or Cecum_out_p_ctg_gfa_seq_fa_len_circular__780876_779227 | -
(3R)-3-Hydroxypalmitoyl-[acyl-carrier-protein] hydro-lyase | HMA ⇌ H2O + (2E)-Tetradecenoyl-[acp] | cytosol | 2.3.1.85, 2.3.1.86 | Cecum_out_p_ctg_gfa_seq_fa_len_circular__623714_622158 | -
(3R)-3-Hydroxypalmitoyl-[acyl-carrier-protein]:NADP+ oxidoreductase | NADP + R-3-hydroxypalmitoyl-acyl-carrierprotein- ⇌ H+ + NADPH + 3-oxohexadecanoyl-acp | cytosol | 2.3.1.85, 2.3.1.86 | Cecum_out_p_ctg_gfa_seq_fa_len_circular__623714_622158 | -
(3R)-3-Hydroxyhexanoyl-[acyl-carrier-protein]:NADP+ oxidoreductase | NADP + D-3-Hydroxyhexanoyl-[acp] ⇌ H+ + NADPH + 3-Oxohexanoyl-[acp] | cytosol | 2.3.1.85, 2.3.1.86 | Cecum_out_p_ctg_gfa_seq_fa_len_circular__623714_622158 | -
(3R)-3-Hydroxybutanoyl-[acyl-carrier protein]:NADP+ oxidoreductase | NADP + (R)-3-Hydroxybutanoyl-[acyl-carrier protein] ⇌ H+ + NADPH + Acetoacetyl-ACP | cytosol | 2.3.1.85, 2.3.1.86 | Cecum_out_p_ctg_gfa_seq_fa_len_circular__623714_622158 | -
(3R)-3-Hydroxydodecanoyl-[acyl-carrier-protein]:NADP+ oxidoreductase | NADP + D-3-Hydroxydodecanoyl-[acp] ⇌ H+ + NADPH + 3-oxododecanoyl-acp | cytosol | 2.3.1.85, 2.3.1.86 | Cecum_out_p_ctg_gfa_seq_fa_len_circular__623714_622158 | -
(3R)-3-Hydroxytetradecanoyl-[acyl-carrier-protein]:NADP+ oxidoreductase | NADP + HMA ⇌ H+ + NADPH + 3-oxotetradecanoyl-acp | cytosol | 2.3.1.85, 2.3.1.86 | Cecum_out_p_ctg_gfa_seq_fa_len_circular__623714_622158 | -
Tetradecanoyl-[acyl-carrier protein]:malonyl-[acyl-carrier-protein] C-acyltransferase (decarboxylating) | H+ + Myristoyl-ACP + Malonyl-acyl-carrierprotein- → CO2 + 3-oxohexadecanoyl-acp + ACP | cytosol | 2.3.1.85, 2.3.1.86 | Cecum_out_p_ctg_gfa_seq_fa_len_circular__623714_622158 | -
butyryl-[acyl-carrier protein]:malonyl-[acyl-carrier-protein] C-acyltransferase (decarboxylating) | H+ + Butyryl-ACP + Malonyl-acyl-carrierprotein- → CO2 + 3-Oxohexanoyl-[acp] + ACP | cytosol | 2.3.1.85, 2.3.1.86 | Cecum_out_p_ctg_gfa_seq_fa_len_circular__623714_622158 | -
Acyl-[acyl-carrier-protein]:malonyl-[acyl-carrier-protein] C-acyltransferase (decarboxylating) | H+ + Malonyl-acyl-carrierprotein- + Acetyl-ACP → CO2 + Acetoacetyl-ACP + ACP | cytosol | 2.3.1.85, 2.3.1.86 | Cecum_out_p_ctg_gfa_seq_fa_len_circular__623714_622158 | -
Decanoyl-[acyl-carrier protein]:malonyl-[acyl-carrier-protein] C-acyltransferase (decarboxylating) | H+ + Decanoyl-ACP + Malonyl-acyl-carrierprotein- → CO2 + 3-oxododecanoyl-acp + ACP | cytosol | 2.3.1.85, 2.3.1.86 | Cecum_out_p_ctg_gfa_seq_fa_len_circular__623714_622158 | -
Dodecanoyl-[acyl-carrier protein]: malonyl-CoA C-acyltransferase(decarboxylating, oxoacyl- and enoyl-reducing and thioester-hydrolysing) | H+ + NADPH + (2E)-Dodecenoyl-[acp] → NADP + Dodecanoyl-ACP | cytosol | 2.3.1.86, 2.3.1.85 | Cecum_out_p_ctg_gfa_seq_fa_len_circular__623714_622158 | -
dodecanoyl-[acyl-carrier-protein]:malonyl-[acyl-carrier-protein] C-acyltransferase (decarboxylating) | H+ + Dodecanoyl-ACP + Malonyl-acyl-carrierprotein- → CO2 + 3-oxotetradecanoyl-acp + ACP | cytosol | 2.3.1.85, 2.3.1.86 | Cecum_out_p_ctg_gfa_seq_fa_len_circular__623714_622158 | -
Dodecanoyl-[acyl-carrier-protein] hydrolase | H2O + Dodecanoyl-ACP → H+ + ACP + ddca | cytosol | 3.1.2.21 | Cecum_out_p_ctg_gfa_seq_fa_len_circular__1704672_1706837 | -
acyl-coenzyme A ligase | ATP + CoA + ddca → PPi + H+ + AMP + Lauroyl-CoA | cytosol | 6.2.1.2, 6.2.1.3 | Cecum_out_p_ctg_gfa_seq_fa_len_circular__623840_622197 or Cecum_out_p_ctg_gfa_seq_fa_len_circular__780876_779227 | -
fatty-acyl-ACP hydrolase | H2O + Decanoyl-ACP → H+ + ACP + Decanoate | cytosol | 3.1.2.14 | - | -
fatty-acid--CoA ligase (decanoate), peroxisomal | ATP + CoA + Decanoate → PPi + H+ + AMP + Decanoyl-CoA | cytosol | 6.2.1.2, 6.2.1.3 | Cecum_out_p_ctg_gfa_seq_fa_len_circular__623840_622197 or Cecum_out_p_ctg_gfa_seq_fa_len_circular__780876_779227 | -
fatty-acyl-ACP hydrolase | H2O + Myristoyl-ACP → H+ + ACP + Myristic acid | cytosol | 3.1.2.14 | - | -
acyl-coenzyme A ligase | ATP + CoA + Myristic acid → PPi + H+ + AMP + Myristoyl-CoA | cytosol | 6.2.1.2, 6.2.1.3 | Cecum_out_p_ctg_gfa_seq_fa_len_circular__623840_622197 or Cecum_out_p_ctg_gfa_seq_fa_len_circular__780876_779227 | -
fatty-acid-CoA ligase (decanoate transport via vectoral Co-A coupling) | ATP [cytosol] + CoA [cytosol] + H+ [extracellular space] + Decanoate [extracellular space] → PPi [cytosol] + 2 H+ [cytosol] + AMP [cytosol] + Decanoyl-CoA [cytosol] | several | 6.2.1.2, 6.2.1.3 | Cecum_out_p_ctg_gfa_seq_fa_len_circular__623840_622197 or Cecum_out_p_ctg_gfa_seq_fa_len_circular__780876_779227 | -
fatty-acid-CoA ligase (dodecanoate transport via vectoral Co-A coupling) | ATP [cytosol] + CoA [cytosol] + H+ [extracellular space] + ddca [extracellular space] → PPi [cytosol] + 2 H+ [cytosol] + AMP [cytosol] + Lauroyl-CoA [cytosol] | several | 6.2.1.2, 6.2.1.3 | Cecum_out_p_ctg_gfa_seq_fa_len_circular__623840_622197 or Cecum_out_p_ctg_gfa_seq_fa_len_circular__780876_779227 | -
fatty-acid-CoA ligase (tetradecanoate transport via vectoral Co-A coupling) | ATP [cytosol] + CoA [cytosol] + H+ [extracellular space] + Myristic acid [extracellular space] → PPi [cytosol] + 2 H+ [cytosol] + AMP [cytosol] + Myristoyl-CoA [cytosol] | several | 6.2.1.2, 6.2.1.3 | Cecum_out_p_ctg_gfa_seq_fa_len_circular__623840_622197 or Cecum_out_p_ctg_gfa_seq_fa_len_circular__780876_779227 | -
fatty-acid-CoA ligase (tetradecenoate transport via vectoral Co-A coupling) | ATP [cytosol] + CoA [cytosol] + H+ [extracellular space] + tetradecenoate [extracellular space] → PPi [cytosol] + H+ [cytosol] + AMP [cytosol] + Tetradecenoyl-CoA [cytosol] | several | 6.2.1.2, 6.2.1.3 | Cecum_out_p_ctg_gfa_seq_fa_len_circular__623840_622197 or Cecum_out_p_ctg_gfa_seq_fa_len_circular__780876_779227 | -
fatty-acid-CoA ligase (hexadecanoate transport via vectoral Co-A coupling) | ATP [cytosol] + CoA [cytosol] + H+ [extracellular space] + Palmitate [extracellular space] → PPi [cytosol] + 2 H+ [cytosol] + AMP [cytosol] + Palmitoyl-CoA [cytosol] | several | 6.2.1.2, 6.2.1.3 | Cecum_out_p_ctg_gfa_seq_fa_len_circular__623840_622197 or Cecum_out_p_ctg_gfa_seq_fa_len_circular__780876_779227 | -
fatty-acid-CoA ligase (hexadecenoate transport via vectoral Co-A coupling) | ATP [cytosol] + CoA [cytosol] + H+ [extracellular space] + hexadecenoate [extracellular space] → PPi [cytosol] + H+ [cytosol] + AMP [cytosol] + Hexadecenoyl-CoA [cytosol] | several | 6.2.1.2, 6.2.1.3 | Cecum_out_p_ctg_gfa_seq_fa_len_circular__623840_622197 or Cecum_out_p_ctg_gfa_seq_fa_len_circular__780876_779227 | -
fatty-acid-CoA ligase (octadecanoate transport via vectoral Co-A coupling) | ATP [cytosol] + CoA [cytosol] + H+ [extracellular space] + ocdca [extracellular space] → PPi [cytosol] + 2 H+ [cytosol] + AMP [cytosol] + strcoa [cytosol] | several | 6.2.1.2, 6.2.1.3 | Cecum_out_p_ctg_gfa_seq_fa_len_circular__623840_622197 or Cecum_out_p_ctg_gfa_seq_fa_len_circular__780876_779227 | -
fatty-acid-CoA ligase (octadecenoate transport via vectoral Co-A coupling) | ATP [cytosol] + CoA [cytosol] + H+ [extracellular space] + octadecenoate [extracellular space] → PPi [cytosol] + H+ [cytosol] + AMP [cytosol] + Octadecenoyl-CoA [cytosol] | several | 6.2.1.2, 6.2.1.3 | Cecum_out_p_ctg_gfa_seq_fa_len_circular__623840_622197 or Cecum_out_p_ctg_gfa_seq_fa_len_circular__780876_779227 | -
fatty-acid-CoA ligase (hexanoate transport via vectoral Co-A coupling) | ATP [cytosol] + CoA [cytosol] + H+ [extracellular space] + Hexanoate [extracellular space] → PPi [cytosol] + 2 H+ [cytosol] + AMP [cytosol] + Hexanoyl-CoA [cytosol] | several | 6.2.1.2, 6.2.1.3 | Cecum_out_p_ctg_gfa_seq_fa_len_circular__623840_622197 or Cecum_out_p_ctg_gfa_seq_fa_len_circular__780876_779227 | -
fatty-acid-CoA ligase (octanoate transport via vectoral Co-A coupling) | ATP [cytosol] + CoA [cytosol] + H+ [extracellular space] + octanoate [extracellular space] → PPi [cytosol] + 2 H+ [cytosol] + AMP [cytosol] + Octanoyl-CoA [cytosol] | several | 6.2.1.2, 6.2.1.3 | Cecum_out_p_ctg_gfa_seq_fa_len_circular__623840_622197 or Cecum_out_p_ctg_gfa_seq_fa_len_circular__780876_779227 | -
fatty-acid--CoA ligase (octadecynoate) | ATP + CoA + octadecynoate → PPi + AMP + Octadecynoyl-CoA | cytosol | 6.2.1.2, 6.2.1.3 | Cecum_out_p_ctg_gfa_seq_fa_len_circular__623840_622197 or Cecum_out_p_ctg_gfa_seq_fa_len_circular__780876_779227 | -
fatty-acyl-ACP hydrolase | H2O + Octadecanoyl-ACP → H+ + ACP + ocdca | cytosol | 3.1.2.14 | - | -
acyl-coenzyme A ligase | ATP + CoA + ocdca → PPi + H+ + AMP + strcoa | cytosol | 6.2.1.2, 6.2.1.3 | Cecum_out_p_ctg_gfa_seq_fa_len_circular__623840_622197 or Cecum_out_p_ctg_gfa_seq_fa_len_circular__780876_779227 | -
fatty-acid--CoA ligase (Iso-C16:1) | ATP + CoA + Fatty acid (Iso-C16:1) ⇌ PPi + H+ + AMP + Iso-C16:1 CoA | cytosol | 6.2.1.2, 6.2.1.3 | Cecum_out_p_ctg_gfa_seq_fa_len_circular__623840_622197 or Cecum_out_p_ctg_gfa_seq_fa_len_circular__780876_779227 | -
fatty-acid--CoA ligase (anteiso-C17:1) | ATP + CoA + Fatty acid (Anteiso-C17:1) ⇌ PPi + H+ + AMP + Anteiso-C17:1 CoA | cytosol | 6.2.1.2, 6.2.1.3 | Cecum_out_p_ctg_gfa_seq_fa_len_circular__623840_622197 or Cecum_out_p_ctg_gfa_seq_fa_len_circular__780876_779227 | -
fatty-acid--CoA ligase (Iso-C17:1) | ATP + CoA + Fatty acid (Iso-C17:1) ⇌ PPi + H+ + AMP + Iso-C17:1 CoA | cytosol | 6.2.1.2, 6.2.1.3 | Cecum_out_p_ctg_gfa_seq_fa_len_circular__623840_622197 or Cecum_out_p_ctg_gfa_seq_fa_len_circular__780876_779227 | -
fatty-acid--CoA ligase (Iso-C14:0) | ATP + CoA + fa1 → PPi + AMP + Iso-C14:0 CoA | cytosol | 6.2.1.2, 6.2.1.3 | Cecum_out_p_ctg_gfa_seq_fa_len_circular__623840_622197 or Cecum_out_p_ctg_gfa_seq_fa_len_circular__780876_779227 | -
fatty-acid--CoA ligase (anteiso-C15:0) | ATP + CoA + fa4 → PPi + AMP + Anteiso-C15:0 CoA | cytosol | 6.2.1.2, 6.2.1.3 | Cecum_out_p_ctg_gfa_seq_fa_len_circular__623840_622197 or Cecum_out_p_ctg_gfa_seq_fa_len_circular__780876_779227 | -
fatty-acid--CoA ligase (Iso-C15:0) | ATP + CoA + fa3 → PPi + AMP + Iso-C15:0 CoA | cytosol | 6.2.1.2, 6.2.1.3 | Cecum_out_p_ctg_gfa_seq_fa_len_circular__623840_622197 or Cecum_out_p_ctg_gfa_seq_fa_len_circular__780876_779227 | -
fatty-acid--CoA ligase (Iso-C16:0) | ATP + CoA + fa6 → PPi + AMP + Iso-C16:0 CoA | cytosol | 6.2.1.2, 6.2.1.3 | Cecum_out_p_ctg_gfa_seq_fa_len_circular__623840_622197 or Cecum_out_p_ctg_gfa_seq_fa_len_circular__780876_779227 | -
fatty-acid--CoA ligase (Iso-C17:0) | ATP + CoA + fa11 → PPi + AMP + Iso-C17:0 CoA | cytosol | 6.2.1.2, 6.2.1.3 | Cecum_out_p_ctg_gfa_seq_fa_len_circular__623840_622197 or Cecum_out_p_ctg_gfa_seq_fa_len_circular__780876_779227 | -
acyl coa transferase (c18:1(c9)) | ATP + CoA + Oleate → PPi + H+ + AMP + cis-octadec-9-enoyl-coa | cytosol | 6.2.1.2, 6.2.1.3 | Cecum_out_p_ctg_gfa_seq_fa_len_circular__623840_622197 or Cecum_out_p_ctg_gfa_seq_fa_len_circular__780876_779227 | -
RXN-9548 | H2O + Stearoyl-[acyl-carrier protein] → H+ + ACP + ocdca | cytosol | 3.1.2.14 | - | -

Genes: Cecum_out_p_ctg_gfa_seq_fa_len_circular__623840_622197, Cecum_out_p_ctg_gfa_seq_fa_len_circular__780876_779227, Cecum_out_p_ctg_gfa_seq_fa_len_circular__623714_622158, Cecum_out_p_ctg_gfa_seq_fa_len_circular__1704672_1706837

Subsystem: PWY-8279